C5-Branched dibasic acid metabolism in Staphylococcus aureus (strain MRSA ST398 / isolate S0385)
Subsystem of Path2Models BMID000000142353, a genome-scale metabolic model of Staphylococcus aureus (strain MRSA ST398 / isolate S0385). It holds 6 reactions and 10 genes.
The model assigns no subsystems; reactions are grouped by the KEGG pathway of their KEGG reaction, so a group may be only a fragment of its pathway. Arrows are two-way because the pipeline did not curate directions.

1. R03898 (MNXR15483_i), EC 4.2.1.35
   H2O + citraconate(2-) <-> D-erythro-3-methylmalate(2-)  (intracellular)
   Genes: SAPIG2098 or SAPIG2099

2. (2R,3S)-3-methylmalate:NAD+ oxidoreductase (MNXR14719_i), EC 1.1.1.85, 1.1.1.n5
   NADH(2-) + CO(2) + 2-oxobutanoate <-> D-erythro-3-methylmalate(2-) + NAD(+)  (intracellular)
   Genes: SAPIG2097

3. (R)-2-Methylmalate hydro-lyase (MNXR7636_i), EC 4.2.1.35
   H2O + citraconate(2-) <-> D-citramalate(2-)  (intracellular)
   Genes: SAPIG2098 or SAPIG2099

4. pyruvate:pyruvate acetaldehydetransferase (decarboxylating) (MNXR392_i), EC 2.2.1.6, 4.1.3.18
   H(+) + 2 pyruvate <-> CO(2) + 2-acetyllactate  (intracellular)
   Genes: SAPIG2093 or SAPIG2094 or SAPIG2268

5. 2-Acetolactate carboxy-lyase (MNXR391_i), EC 4.1.1.5
   H(+) + 2-acetyllactate <-> CO(2) + (R)-acetoin  (intracellular)
   Genes: SAPIG2267 or SAPIG2649

6. Itaconate:CoA ligase (ADP-forming) (MNXR3139_i), EC 6.2.1.5
   CoA + itaconate(2-) + ATP <-> itaconyl-CoA(5-) + ADP + phosphate  (intracellular)
   Genes: SAPIG1245 or SAPIG1246